One subsystem of iRHx_sap_KO_ppc.smbl (St659/SodalisFBAEvolution), a genome-scale metabolic model of an organism or community that the file does not name: 35 reactions.
The model file names no subsystems; reactions are grouped by the subsystem or pathway that their identifiers have in BiGG, VMH, KEGG or MetaCyc, so a group may be only a fragment of its pathway.

reaction | equation | compartment | EC | gene rule | PMID
4 aminobutyrate reversible transport in via proton symport | 4-Aminobutanoate [extracellular space] + H+ [extracellular space] → 4-Aminobutanoate [cytosol] + H+ [cytosol] | several | - | - | -
Acetoacetate transport via proton symport | Acetoacetate [extracellular space] + H+ [extracellular space] ⇌ Acetoacetate [cytosol] + H+ [cytosol] | several | - | - | -
Acetaldehyde reversible transport | Acetaldehyde [extracellular space] ⇌ Acetaldehyde [cytosol] | several | - | - | -
N-acetyl-D-mannosamine transport via PTS | N-Acetyl-D-mannosamine [extracellular space] + Phosphoenolpyruvate [cytosol] → N-Acetyl-D-mannosamine 6-phosphate [cytosol] + Pyruvate [cytosol] | several | - | - | -
Pyruvate transport in via proton symport | H+ [extracellular space] + Pyruvate [extracellular space] ⇌ H+ [cytosol] + Pyruvate [cytosol] | several | - | - | -
Acetate reversible transport via proton symport | Acetate [extracellular space] + H+ [extracellular space] ⇌ Acetate [cytosol] + H+ [cytosol] | several | - | - | -
Adenine transport in via proton symport | Adenine [extracellular space] + H+ [extracellular space] → Adenine [cytosol] + H+ [cytosol] | several | - | - | -
L alanine reversible transport via proton symport | L-Alanine [extracellular space] + H+ [extracellular space] ⇌ L-Alanine [cytosol] + H+ [cytosol] | several | - | - | -
Butyrate transport via proton symport, reversible | Butyrate (n-C4:0) [extracellular space] + H+ [extracellular space] ⇌ Butyrate (n-C4:0) [cytosol] + H+ [cytosol] | several | - | - | -
Cob(1)alamin transport via ABC system | ATP C10H12N5O13P3 [cytosol] + Cob(I)alamin [extracellular space] + H2O [cytosol] → ADP C10H12N5O10P2 [cytosol] + Cob(I)alamin [cytosol] + H+ [cytosol] + Phosphate [cytosol] | several | 3.6.3.33 | - | -
Citrate transport via succinate antiport | Citrate [extracellular space] + Succinate [cytosol] → Citrate [cytosol] + Succinate [extracellular space] | several | - | - | -
CO2 transporter via diffusion | CO2 [extracellular space] ⇌ CO2 [cytosol] | several | - | - | -
Deoxyadenosine transport in via proton symport | Deoxyadenosine [extracellular space] + H+ [extracellular space] → Deoxyadenosine [cytosol] + H+ [cytosol] | several | - | - | -
Deoxycytidine transport in via proton symport | Deoxycytidine [extracellular space] + H+ [extracellular space] → Deoxycytidine [cytosol] + H+ [cytosol] | several | - | - | -
Deoxyuridine transport in via proton symport | Deoxyuridine [extracellular space] + H+ [extracellular space] → Deoxyuridine [cytosol] + H+ [cytosol] | several | - | - | -
Ethanol reversible transport via proton symport | Ethanol [extracellular space] + H+ [extracellular space] ⇌ Ethanol [cytosol] + H+ [cytosol] | several | - | - | -
Formate transport via diffusion | Formate [extracellular space] ⇌ Formate [cytosol] | several | - | - | -
Fructose transport via PEP:Pyr PTS (f6p generating) | D-Fructose [extracellular space] + Phosphoenolpyruvate [cytosol] → D-Fructose 6-phosphate [cytosol] + Pyruvate [cytosol] | several | - | - | -
D-glucose transport in via proton symport | D-Glucose [extracellular space] + H+ [extracellular space] → D-Glucose [cytosol] + H+ [cytosol] | several | - | - | -
Glyceraldehyde facilitated diffusion | D-Glyceraldehyde [extracellular space] ⇌ D-Glyceraldehyde [cytosol] | several | - | - | -
Glycerol transport via channel | Glycerol [cytosol] ⇌ Glycerol [extracellular space] | several | - | - | -
Glycine reversible transport via proton symport | Glycine [extracellular space] + H+ [extracellular space] ⇌ Glycine [cytosol] + H+ [cytosol] | several | - | - | -
Guanine reversible transport via proton symport | Guanine [extracellular space] + H+ [extracellular space] → Guanine [cytosol] + H+ [cytosol] | several | - | - | -
H2O transport via diffusion | H2O [extracellular space] ⇌ H2O [cytosol] | several | - | - | -
Potassium reversible transport  via proton symport | H+ [extracellular space] + Potassium [extracellular space] ⇌ H+ [cytosol] + Potassium [cytosol] | several | - | - | -
Lactose transport via proton symport | H+ [extracellular space] + Lactose C12H22O11 [extracellular space] ⇌ H+ [cytosol] + Lactose C12H22O11 [cytosol] | several | - | - | -
Melibiose transport in via symport | H+ [extracellular space] + Melibiose C12H22O11 [extracellular space] → H+ [cytosol] + Melibiose C12H22O11 [cytosol] | several | - | - | -
Sodium proton antiporter  HNA is 11 | H+ [extracellular space] + Sodium [cytosol] → H+ [cytosol] + Sodium [extracellular space] | several | - | - | -
Ammonia reversible transport | Ammonium [extracellular space] ⇌ Ammonium [cytosol] | several | - | - | -
O2 transport  diffusion | O2 [extracellular space] ⇌ O2 [cytosol] | several | - | - | -
Phosphate reversible transport via symport | H+ [extracellular space] + Phosphate [extracellular space] ⇌ H+ [cytosol] + Phosphate [cytosol] | several | - | - | -
Pantothenate sodium symporter | Sodium [extracellular space] + (R)-Pantothenate [extracellular space] → Sodium [cytosol] + (R)-Pantothenate [cytosol] | several | - | - | -
L proline reversible transport via proton symport | H+ [extracellular space] + L-Proline [extracellular space] ⇌ H+ [cytosol] + L-Proline [cytosol] | several | - | - | -
Uridine transport in via proton symport | H+ [extracellular space] + Uridine [extracellular space] → H+ [cytosol] + Uridine [cytosol] | several | - | - | -
Xylitol transport via passive diffusion | Xylitol C5H12O5 [extracellular space] → Xylitol C5H12O5 [cytosol] | several | - | - | -

Subsystem: Transport, extracellular